Cardiolipin Biosynthesis CL(i-12:0/i-15:0/a-13:0/i-15:0) (SMP0052059, PW052967)

Organism: Homo sapiens
Category: Disease

Summary
Cardiolipin (CL) is an important component of the inner mitochondrial membrane where it constitutes about 20% of the total lipid composition. It is essential for the optimal function of numerous enzymes that are involved in mitochondrial energy metabolism. (Wikipedia) Cardiolipin biosynthesis occurs mainly in the mitochondria, but there also exists an alternative synthesis route for CDP-diacylglycerol that takes place in the endoplasmic reticulum. This second route may supplement this pathway. All membrane-localized enzymes are coloured dark green in the image. First, dihydroxyacetone phosphate (or glycerone phosphate) from glycolysis is used by the cytosolic enzyme glycerol-3-phosphate dehydrogenase [NAD(+)] to synthesize sn-glycerol 3-phosphate. Second, the mitochondrial outer membrane enzyme glycerol-3-phosphate acyltransferase esterifies an acyl-group to the sn-1 position of sn-glycerol 3-phosphate to form 1-acyl-sn-glycerol 3-phosphate (lysophosphatidic acid or LPA). Third, the enzyme 1-acyl-sn-glycerol-3-phosphate acyltransferase converts LPA into phosphatidic acid (PA or 1,2-diacyl-sn-glycerol 3-phosphate) by esterifying an acyl-group to the sn-2 position of the glycerol backbone. PA is then transferred to the inner mitochondrial membrane to continue cardiolipin synthesis. Fourth, magnesium-dependent phosphatidate cytidylyltransferase catalyzes the conversion of PA into CDP-diacylglycerol. Fifth, CDP-diacylglycerol--glycerol-3-phosphate 3-phosphatidyltransferase synthesizes phosphatidylglycerophosphate (PGP). Sixth, phosphatidylglycerophosphatase and protein-tyrosine phosphatase dephosphorylates PGP to form phosphatidylglycerol (PG). Last, cardiolipin synthase catalyzes the synthesis of cardiolipin by transferring a phosphatidyl group from a second CDP-diacylglycerol to PG. It requires a divalent metal cation cofactor. Newly synthesized cardiolipins undergo remodeling, a process carried out by the enzyme tafazzin. A mutated tafazzin gene disrupts this post-synthetic remodeling and causes Barth syndrome (BTHS), an X-linked human disease (PMID: 16973164). BTHS patients seem to lack acyl specificity and consequently, many potential cardiolipin species can exist (PMID: 16226238).

Steps
1. NADH + Dihydroxyacetone phosphate + Hydrogen Ion => NAD + Glycerol 3-phosphate; catalysed by Glycerol-3-phosphate dehydrogenase [NAD(+)], cytoplasmic (GPD1)
2. Isododecanoyl-CoA + Glycerol 3-phosphate => Coenzyme A + LPA(i-12:0/0:0); catalysed by Glycerol-3-phosphate acyltransferase 1, mitochondrial (GPAM)
3. LPA(i-12:0/0:0) + Isopentadecanoyl-CoA => Coenzyme A + PA(i-12:0/i-15:0); catalysed by 1-acyl-sn-glycerol-3-phosphate acyltransferase epsilon (AGPAT5)
4. Cytidine triphosphate + PA(i-12:0/i-15:0) => Pyrophosphate + CDP-DG(i-12:0/i-15:0); catalysed by Phosphatidate cytidylyltransferase 2 (CDS2); EC 2.7.7.41
5. Glycerol 3-phosphate + CDP-DG(i-12:0/i-15:0) => PGP(i-12:0/i-15:0) + Cytidine monophosphate; catalysed by CDP-diacylglycerol--glycerol-3-phosphate 3-phosphatidyltransferase, mitochondrial (PGS1); EC 2.7.8.5
6. PGP(i-12:0/i-15:0) + Water => PG(i-12:0/i-15:0) + Phosphate; catalysed by Phosphatidylglycerophosphatase and protein-tyrosine phosphatase 1 (PTPMT1)
7. PG(i-12:0/i-15:0) + CDP-DG(a-13:0/i-15:0) => Cytidine monophosphate + CL(i-12:0/i-15:0/a-13:0/i-15:0); catalysed by Cardiolipin synthase (CRLS1)

Linked pathways
Glycolysis via Dihydroxyacetone phosphate

Proteins
Phosphatidate cytidylyltransferase 2 (CDS2, O95674); Cardiolipin synthase (CRLS1, Q9UJA2); CDP-diacylglycerol--glycerol-3-phosphate 3-phosphatidyltransferase, mitochondrial (PGS1, Q32NB8); Glycerol-3-phosphate acyltransferase 1, mitochondrial (GPAM, Q9HCL2); Glycerol-3-phosphate dehydrogenase [NAD(+)], cytoplasmic (GPD1, P21695); Phosphatidylglycerophosphatase and protein-tyrosine phosphatase 1 (PTPMT1, Q8WUK0); 1-acyl-sn-glycerol-3-phosphate acyltransferase epsilon (AGPAT5, Q9NUQ2)

Metabolites
CDP-DG(a-13:0/i-15:0); CDP-DG(i-12:0/i-15:0); CL(i-12:0/i-15:0/a-13:0/i-15:0); Coenzyme A; Cytidine monophosphate; Cytidine triphosphate; Dihydroxyacetone phosphate; Glycerol 3-phosphate; Hydrogen Ion; Isododecanoyl-CoA; Isopentadecanoyl-CoA; LPA(i-12:0/0:0); NAD; NADH; PA(i-12:0/i-15:0); PG(i-12:0/i-15:0); PGP(i-12:0/i-15:0); Phosphate; Pyrophosphate; Water

References
PMID 16678169, PMID 21173190, PMID 22409430, PMID 18238778, PMID 16460752, PMID 24549054, PMID 7772607, PMID 14702039, PMID 17974005